Pathway: Integrated stress response (ISR) signaling pathway - Shigella flexneri 2002017 (serotype Fxv)
KEGG pathway sfe04156
Organism: Shigella flexneri 2002017 (serotype Fxv) (Prokaryotes > Bacteria > Enterobacteria > Shigella)
The steps and any description are KEGG's general ones. This genome's genes are matched to them by orthology.
Class: Cellular Processes > Cell growth and death

Genes:
htpG (SFxv_0463): Chaperone protein htpG [K04079]
SFxv_5228: tRNA-Met [K14230]
SFxv_5232: tRNA-Met [K14230]
SFxv_5235: tRNA-Met [K14230]
SFxv_5239: tRNA-Met [K14230]
SFxv_5243: tRNA-Met [K14230]
SFxv_5257: tRNA-Met [K14230]
SFxv_5258: tRNA-Met [K14230]
SFxv_5260: tRNA-Met [K14230]
SFxv_5291: tRNA-Met [K14230]
SFxv_5296: tRNA-Met [K14230]
SFxv_5302: tRNA-Met [K14230]
SFxv_5308: tRNA-Met [K14230]
SFxv_5312: tRNA-Met [K14230]
dnaK (SFxv_0013): Chaperone protein dnaK [K04043]
groL (SFxv_4686): chaperonin [K04077; EC 5.6.1.7]
chaC (SFxv_1393): Cation transport regulator [K07232; EC 4.3.2.7]
